Transport, extracellular in Homo sapiens (part 3 of 13)
Subsystem of Context-specific HBEC model from Recon3D via FASTCORE (MSBIDynamics/HMPV-Host-VBOF), a genome-scale metabolic model of Homo sapiens. It holds 1774 reactions and 285 genes.

296. L-Threonine/L-Glutamine Na-Dependent Exchange (Gln-L In) (GLNTHRNaEx)
   Sodium [extracellular] + L-Glutamine [extracellular] + L-Threonine [cytoplasm] -> Sodium [cytoplasm] + L-Glutamine [cytoplasm] + L-Threonine [extracellular]
   Genes: SLC1A5
   Evidence: PMID 14530974
   Note: SAB see Kanai and Hediger 2004 (2003), PMID 14530974

297. L-Serine/Glutamine Reversible Antiport (SERGLNexR)
   L-Glutamine [cytoplasm] + L-Serine [extracellular] <-> L-Glutamine [extracellular] + L-Serine [cytoplasm]
   Genes: SLC7A10 and SLC3A2
   Evidence: PMID 10734121, 10863037, 14770310

298. L-Threonine/Glycine Reversible Antiport (THRGLNexR)
   L-Glutamine [cytoplasm] + L-Threonine [extracellular] <-> L-Glutamine [extracellular] + L-Threonine [cytoplasm]
   Genes: SLC7A10 and SLC3A2
   Evidence: PMID 10734121, 10863037, 14770310

299. Amino Acid-Polyamine-Organocation (Apc) Tcdb:2.A.3.8.1 (r1573)
   L-Glutamine [extracellular] + L-Methionine [cytoplasm] <-> L-Glutamine [cytoplasm] + L-Methionine [extracellular]
   Genes: SLC7A5
   Evidence: PMID 14770309, 14770310

300. L-Serine/L-Glutamine Na-Dependent Exchange (Ser-L In) (SERGLNNaEx)
   Sodium [extracellular] + L-Glutamine [cytoplasm] + L-Serine [extracellular] -> Sodium [cytoplasm] + L-Glutamine [extracellular] + L-Serine [cytoplasm]
   Genes: SLC1A5
   Evidence: PMID 14530974
   Note: SAB see Kanai and Hediger 2004 (2003), PMID 14530974

301. Amino Acid-Polyamine-Organocation (Apc) Tcdb:2.A.3.8.1 (r1574)
   L-Glutamine [extracellular] + L-Tryptophan [cytoplasm] <-> L-Glutamine [cytoplasm] + L-Tryptophan [extracellular]
   Genes: SLC7A5
   Evidence: PMID 14770309, 14770310

302. L-Threonine/L-Glutamine Na-Dependent Exchange (Thr-L In) (THRGLNNaEx)
   Sodium [extracellular] + L-Glutamine [cytoplasm] + L-Threonine [extracellular] -> Sodium [cytoplasm] + L-Glutamine [extracellular] + L-Threonine [cytoplasm]
   Genes: SLC1A5
   Evidence: PMID 14530974
   Note: SAB see Kanai and Hediger 2004 (2003), PMID 14530974

303. Amino Acid-Polyamine-Organocation (Apc) Tcdb:2.A.3.8.1 (r1575)
   L-Glutamine [extracellular] + L-Phenylalanine [cytoplasm] <-> L-Glutamine [cytoplasm] + L-Phenylalanine [extracellular]
   Genes: SLC7A5
   Evidence: PMID 14770309, 14770310

304. Amino Acid-Polyamine-Organocation (Apc) Tcdb:2.A.3.8.1 (r1576)
   L-Glutamine [extracellular] + L-Tyrosine [cytoplasm] <-> L-Glutamine [cytoplasm] + L-Tyrosine [extracellular]
   Genes: SLC7A5
   Evidence: PMID 14770309, 14770310

305. Amino Acid-Polyamine-Organocation (Apc) Tcdb:2.A.3.8.1 (r1578)
   L-Glutamine [extracellular] + L-Leucine [cytoplasm] <-> L-Glutamine [cytoplasm] + L-Leucine [extracellular]
   Genes: SLC7A5
   Evidence: PMID 14770309, 14770310

306. Amino Acid-Polyamine-Organocation (Apc) Tcdb:2.A.3.8.1 (r1579)
   L-Glutamine [extracellular] + L-Proline [cytoplasm] <-> L-Glutamine [cytoplasm] + L-Proline [extracellular]
   Genes: SLC7A5
   Evidence: PMID 14770309, 14770310

307. Amino Acid-Polyamine-Organocation (Apc) Tcdb:2.A.3.8.1 (r1581)
   L-Glutamine [extracellular] + L-Valine [cytoplasm] <-> L-Glutamine [cytoplasm] + L-Valine [extracellular]
   Genes: SLC7A5
   Evidence: PMID 14770309, 14770310

308. Amino Acid-Polyamine-Organocation (Apc) Tcdb:2.A.3.8.1 (r1583)
   L-Glutamine [extracellular] + L-Homoserine [cytoplasm] <-> L-Glutamine [cytoplasm] + L-Homoserine [extracellular]
   Genes: SLC7A5
   Evidence: PMID 14770309, 14770310

309. Amino Acid-Polyamine-Organocation (Apc) Tcdb:2.A.3.8.1 (r1584)
   L-Glutamine [extracellular] + L-Isoleucine [cytoplasm] <-> L-Glutamine [cytoplasm] + L-Isoleucine [extracellular]
   Genes: SLC7A5
   Evidence: PMID 14770309, 14770310

310. Y+Lat2 Utilized Transport (r1673)
   Sodium [extracellular] + L-Glutamine [cytoplasm] + Glycine [extracellular] -> Sodium [cytoplasm] + L-Glutamine [extracellular] + Glycine [cytoplasm]
   Genes: SLC7A6
   Evidence: PMID 14770309, 14770310

311. Y+Lat2 Utilized Transport (r1702)
   Sodium [extracellular] + L-Glutamine [extracellular] + Glycine [cytoplasm] -> Sodium [cytoplasm] + L-Glutamine [cytoplasm] + Glycine [extracellular]
   Genes: SLC7A6
   Evidence: PMID 14770309, 14770310

312. Y+Lat2 Utilized Transport (r1734)
   Sodium [extracellular] + L-Glutamine [cytoplasm] + L-Methionine [extracellular] -> Sodium [cytoplasm] + L-Glutamine [extracellular] + L-Methionine [cytoplasm]
   Genes: SLC7A6
   Evidence: PMID 14770309, 14770310

313. Y+Lat2 Utilized Transport (r1705)
   Sodium [extracellular] + L-Glutamine [extracellular] + L-Methionine [cytoplasm] -> Sodium [cytoplasm] + L-Glutamine [cytoplasm] + L-Methionine [extracellular]
   Genes: SLC7A6
   Evidence: PMID 14770309, 14770310

314. Y+Lat2 Utilized Transport (r1749)
   Sodium [extracellular] + L-Glutamine [cytoplasm] + L-Tryptophan [extracellular] -> Sodium [cytoplasm] + L-Glutamine [extracellular] + L-Tryptophan [cytoplasm]
   Genes: SLC7A6
   Evidence: PMID 14770309, 14770310

315. Y+Lat2 Utilized Transport (r1706)
   Sodium [extracellular] + L-Glutamine [extracellular] + L-Tryptophan [cytoplasm] -> Sodium [cytoplasm] + L-Glutamine [cytoplasm] + L-Tryptophan [extracellular]
   Genes: SLC7A6
   Evidence: PMID 14770309, 14770310

316. Y+Lat2 Utilized Transport (r1764)
   Sodium [extracellular] + L-Glutamine [cytoplasm] + L-Phenylalanine [extracellular] -> Sodium [cytoplasm] + L-Glutamine [extracellular] + L-Phenylalanine [cytoplasm]
   Genes: SLC7A6
   Evidence: PMID 14770309, 14770310

317. Y+Lat2 Utilized Transport (r1707)
   Sodium [extracellular] + L-Glutamine [extracellular] + L-Phenylalanine [cytoplasm] -> Sodium [cytoplasm] + L-Glutamine [cytoplasm] + L-Phenylalanine [extracellular]
   Genes: SLC7A6
   Evidence: PMID 14770309, 14770310

318. Y+Lat2 Utilized Transport (r1779)
   Sodium [extracellular] + L-Glutamine [cytoplasm] + L-Tyrosine [extracellular] -> Sodium [cytoplasm] + L-Glutamine [extracellular] + L-Tyrosine [cytoplasm]
   Genes: SLC7A6
   Evidence: PMID 14770309, 14770310

319. Y+Lat2 Utilized Transport (r1708)
   Sodium [extracellular] + L-Glutamine [extracellular] + L-Tyrosine [cytoplasm] -> Sodium [cytoplasm] + L-Glutamine [cytoplasm] + L-Tyrosine [extracellular]
   Genes: SLC7A6
   Evidence: PMID 14770309, 14770310

320. Y+Lat2 Utilized Transport (r1809)
   Sodium [extracellular] + L-Glutamine [cytoplasm] + L-Leucine [extracellular] -> Sodium [cytoplasm] + L-Glutamine [extracellular] + L-Leucine [cytoplasm]
   Genes: SLC7A6
   Evidence: PMID 14770309, 14770310

321. Y+Lat2 Utilized Transport (r1710)
   Sodium [extracellular] + L-Glutamine [extracellular] + L-Leucine [cytoplasm] -> Sodium [cytoplasm] + L-Glutamine [cytoplasm] + L-Leucine [extracellular]
   Genes: SLC7A6
   Evidence: PMID 14770309, 14770310

322. Y+Lat2 Utilized Transport (r1824)
   Sodium [extracellular] + L-Glutamine [cytoplasm] + L-Proline [extracellular] -> Sodium [cytoplasm] + L-Glutamine [extracellular] + L-Proline [cytoplasm]
   Genes: SLC7A6
   Evidence: PMID 14770309, 14770310

323. Y+Lat2 Utilized Transport (r1711)
   Sodium [extracellular] + L-Glutamine [extracellular] + L-Proline [cytoplasm] -> Sodium [cytoplasm] + L-Glutamine [cytoplasm] + L-Proline [extracellular]
   Genes: SLC7A6
   Evidence: PMID 14770309, 14770310

324. Y+Lat2 Utilized Transport (r1854)
   Sodium [extracellular] + L-Glutamine [cytoplasm] + L-Valine [extracellular] -> Sodium [cytoplasm] + L-Glutamine [extracellular] + L-Valine [cytoplasm]
   Genes: SLC7A6
   Evidence: PMID 14770309, 14770310

325. Y+Lat2 Utilized Transport (r1713)
   Sodium [extracellular] + L-Glutamine [extracellular] + L-Valine [cytoplasm] -> Sodium [cytoplasm] + L-Glutamine [cytoplasm] + L-Valine [extracellular]
   Genes: SLC7A6
   Evidence: PMID 14770309, 14770310

326. Y+Lat2 Utilized Transport (r1884)
   Sodium [extracellular] + L-Glutamine [cytoplasm] + L-Homoserine [extracellular] -> Sodium [cytoplasm] + L-Glutamine [extracellular] + L-Homoserine [cytoplasm]
   Genes: SLC7A6
   Evidence: PMID 14770309, 14770310

327. Y+Lat2 Utilized Transport (r1715)
   Sodium [extracellular] + L-Glutamine [extracellular] + L-Homoserine [cytoplasm] -> Sodium [cytoplasm] + L-Glutamine [cytoplasm] + L-Homoserine [extracellular]
   Genes: SLC7A6
   Evidence: PMID 14770309, 14770310

328. Y+Lat2 Utilized Transport (r1899)
   Sodium [extracellular] + L-Glutamine [cytoplasm] + L-Isoleucine [extracellular] -> Sodium [cytoplasm] + L-Glutamine [extracellular] + L-Isoleucine [cytoplasm]
   Genes: SLC7A6
   Evidence: PMID 14770309, 14770310

329. Y+Lat2 Utilized Transport (r1716)
   Sodium [extracellular] + L-Glutamine [extracellular] + L-Isoleucine [cytoplasm] -> Sodium [cytoplasm] + L-Glutamine [cytoplasm] + L-Isoleucine [extracellular]
   Genes: SLC7A6
   Evidence: PMID 14770309, 14770310

330. Amino Acid-Polyamine-Organocation (Apc) Tcdb:2.A.3.8.15 (r1994)
   L-Glutamine [cytoplasm] + L-Lysine [extracellular] -> L-Glutamine [extracellular] + L-Lysine [cytoplasm]
   Genes: SLC7A9
   Evidence: PMID 14770309, 14770310

331. Y+Lat2 Utilized Transport (r1922)
   Sodium [extracellular] + L-Glutamine [extracellular] + L-Lysine [cytoplasm] -> Sodium [cytoplasm] + L-Glutamine [cytoplasm] + L-Lysine [extracellular]
   Genes: SLC7A6
   Evidence: PMID 14770309, 14770310

332. Amino Acid-Polyamine-Organocation (Apc) Tcdb:2.A.3.8.15 (r2026)
   L-Glutamine [cytoplasm] + Ornithine [extracellular] -> Ornithine [cytoplasm] + L-Glutamine [extracellular]
   Genes: SLC7A9
   Evidence: PMID 14770309, 14770310

333. Y+Lat2 Utilized Transport (r1924)
   Sodium [extracellular] + Ornithine [cytoplasm] + L-Glutamine [extracellular] -> Sodium [cytoplasm] + L-Glutamine [cytoplasm] + Ornithine [extracellular]
   Genes: SLC7A6
   Evidence: PMID 14770309, 14770310

334. Amino Acid-Polyamine-Organocation (Apc) Tcdb:2.A.3.8.15 (r2042)
   L-Glutamine [cytoplasm] + L-Histidine [extracellular] -> L-Glutamine [extracellular] + L-Histidine [cytoplasm]
   Genes: SLC7A9
   Evidence: PMID 14770309, 14770310

335. Y+Lat2 Utilized Transport (r1925)
   Sodium [extracellular] + L-Glutamine [extracellular] + L-Histidine [cytoplasm] -> Sodium [cytoplasm] + L-Glutamine [cytoplasm] + L-Histidine [extracellular]
   Genes: SLC7A6
   Evidence: PMID 14770309, 14770310

336. Major Facilitator (Mfs) Tcdb:2.A.1.44.1 (r2525)
   L-Glutamine [extracellular] <-> L-Glutamine [cytoplasm]
   Genes: SLC43A1
   Evidence: PMID 10049700, 10574970, 11389679, 11557028, 11564694, 12824232, 12930836, 14574404, 16288981, 911815

337. Amino Acid-Polyamine-Organocation (Apc) Tcdb:2.A.3.8.15 (r2043)
   L-Serine [cytoplasm] + L-Histidine [extracellular] -> L-Serine [extracellular] + L-Histidine [cytoplasm]
   Genes: SLC7A9
   Evidence: PMID 14770309, 14770310

338. Y+Lat2 Utilized Transport (r1915)
   Sodium [extracellular] + Glycine [extracellular] + L-Histidine [cytoplasm] -> Sodium [cytoplasm] + Glycine [cytoplasm] + L-Histidine [extracellular]
   Genes: SLC7A6
   Evidence: PMID 14770309, 14770310

339. Amino Acid-Polyamine-Organocation (Apc) Tcdb:2.A.3.8.1 (r1546)
   Glycine [extracellular] + L-Methionine [cytoplasm] <-> Glycine [cytoplasm] + L-Methionine [extracellular]
   Genes: SLC7A5
   Evidence: PMID 14770309, 14770310

340. Amino Acid-Polyamine-Organocation (Apc) Tcdb:2.A.3.8.1 (r1547)
   Glycine [extracellular] + L-Tryptophan [cytoplasm] <-> Glycine [cytoplasm] + L-Tryptophan [extracellular]
   Genes: SLC7A5
   Evidence: PMID 14770309, 14770310

341. Amino Acid-Polyamine-Organocation (Apc) Tcdb:2.A.3.8.1 (r1549)
   Glycine [extracellular] + L-Tyrosine [cytoplasm] <-> Glycine [cytoplasm] + L-Tyrosine [extracellular]
   Genes: SLC7A5
   Evidence: PMID 14770309, 14770310

342. Amino Acid-Polyamine-Organocation (Apc) Tcdb:2.A.3.8.1 (r1551)
   Glycine [extracellular] + L-Leucine [cytoplasm] <-> Glycine [cytoplasm] + L-Leucine [extracellular]
   Genes: SLC7A5
   Evidence: PMID 14770309, 14770310

343. Amino Acid-Polyamine-Organocation (Apc) Tcdb:2.A.3.8.1 (r1552)
   Glycine [extracellular] + L-Proline [cytoplasm] <-> Glycine [cytoplasm] + L-Proline [extracellular]
   Genes: SLC7A5
   Evidence: PMID 14770309, 14770310

344. Amino Acid-Polyamine-Organocation (Apc) Tcdb:2.A.3.8.1 (r1554)
   Glycine [extracellular] + L-Valine [cytoplasm] <-> Glycine [cytoplasm] + L-Valine [extracellular]
   Genes: SLC7A5
   Evidence: PMID 14770309, 14770310

345. Amino Acid-Polyamine-Organocation (Apc) Tcdb:2.A.3.8.1 (r1557)
   Glycine [extracellular] + L-Isoleucine [cytoplasm] <-> Glycine [cytoplasm] + L-Isoleucine [extracellular]
   Genes: SLC7A5
   Evidence: PMID 14770309, 14770310

346. Y+Lat2 Utilized Transport (r1717)
   Sodium [extracellular] + Glycine [cytoplasm] + L-Serine [extracellular] -> Sodium [cytoplasm] + Glycine [extracellular] + L-Serine [cytoplasm]
   Genes: SLC7A6
   Evidence: PMID 14770309, 14770310

347. Y+Lat2 Utilized Transport (r1674)
   Sodium [extracellular] + Glycine [extracellular] + L-Serine [cytoplasm] -> Sodium [cytoplasm] + Glycine [cytoplasm] + L-Serine [extracellular]
   Genes: SLC7A6
   Evidence: PMID 14770309, 14770310

348. Y+Lat2 Utilized Transport (r1732)
   Sodium [extracellular] + Glycine [cytoplasm] + L-Methionine [extracellular] -> Sodium [cytoplasm] + Glycine [extracellular] + L-Methionine [cytoplasm]
   Genes: SLC7A6
   Evidence: PMID 14770309, 14770310

349. Y+Lat2 Utilized Transport (r1675)
   Sodium [extracellular] + Glycine [extracellular] + L-Methionine [cytoplasm] -> Sodium [cytoplasm] + Glycine [cytoplasm] + L-Methionine [extracellular]
   Genes: SLC7A6
   Evidence: PMID 14770309, 14770310

350. Y+Lat2 Utilized Transport (r1747)
   Sodium [extracellular] + Glycine [cytoplasm] + L-Tryptophan [extracellular] -> Sodium [cytoplasm] + Glycine [extracellular] + L-Tryptophan [cytoplasm]
   Genes: SLC7A6
   Evidence: PMID 14770309, 14770310

351. Y+Lat2 Utilized Transport (r1676)
   Sodium [extracellular] + Glycine [extracellular] + L-Tryptophan [cytoplasm] -> Sodium [cytoplasm] + Glycine [cytoplasm] + L-Tryptophan [extracellular]
   Genes: SLC7A6
   Evidence: PMID 14770309, 14770310

352. Y+Lat2 Utilized Transport (r1762)
   Sodium [extracellular] + Glycine [cytoplasm] + L-Phenylalanine [extracellular] -> Sodium [cytoplasm] + Glycine [extracellular] + L-Phenylalanine [cytoplasm]
   Genes: SLC7A6
   Evidence: PMID 14770309, 14770310

353. Y+Lat2 Utilized Transport (r1677)
   Sodium [extracellular] + Glycine [extracellular] + L-Phenylalanine [cytoplasm] -> Sodium [cytoplasm] + Glycine [cytoplasm] + L-Phenylalanine [extracellular]
   Genes: SLC7A6
   Evidence: PMID 14770309, 14770310

354. Y+Lat2 Utilized Transport (r1777)
   Sodium [extracellular] + Glycine [cytoplasm] + L-Tyrosine [extracellular] -> Sodium [cytoplasm] + Glycine [extracellular] + L-Tyrosine [cytoplasm]
   Genes: SLC7A6
   Evidence: PMID 14770309, 14770310

355. Y+Lat2 Utilized Transport (r1678)
   Sodium [extracellular] + Glycine [extracellular] + L-Tyrosine [cytoplasm] -> Sodium [cytoplasm] + Glycine [cytoplasm] + L-Tyrosine [extracellular]
   Genes: SLC7A6
   Evidence: PMID 14770309, 14770310

356. Y+Lat2 Utilized Transport (r1807)
   Sodium [extracellular] + Glycine [cytoplasm] + L-Leucine [extracellular] -> Sodium [cytoplasm] + Glycine [extracellular] + L-Leucine [cytoplasm]
   Genes: SLC7A6
   Evidence: PMID 14770309, 14770310

357. Y+Lat2 Utilized Transport (r1680)
   Sodium [extracellular] + Glycine [extracellular] + L-Leucine [cytoplasm] -> Sodium [cytoplasm] + Glycine [cytoplasm] + L-Leucine [extracellular]
   Genes: SLC7A6
   Evidence: PMID 14770309, 14770310

358. Y+Lat2 Utilized Transport (r1822)
   Sodium [extracellular] + Glycine [cytoplasm] + L-Proline [extracellular] -> Sodium [cytoplasm] + Glycine [extracellular] + L-Proline [cytoplasm]
   Genes: SLC7A6
   Evidence: PMID 14770309, 14770310

359. Y+Lat2 Utilized Transport (r1681)
   Sodium [extracellular] + Glycine [extracellular] + L-Proline [cytoplasm] -> Sodium [cytoplasm] + Glycine [cytoplasm] + L-Proline [extracellular]
   Genes: SLC7A6
   Evidence: PMID 14770309, 14770310

360. Y+Lat2 Utilized Transport (r1852)
   Sodium [extracellular] + Glycine [cytoplasm] + L-Valine [extracellular] -> Sodium [cytoplasm] + Glycine [extracellular] + L-Valine [cytoplasm]
   Genes: SLC7A6
   Evidence: PMID 14770309, 14770310

361. Y+Lat2 Utilized Transport (r1683)
   Sodium [extracellular] + Glycine [extracellular] + L-Valine [cytoplasm] -> Sodium [cytoplasm] + Glycine [cytoplasm] + L-Valine [extracellular]
   Genes: SLC7A6
   Evidence: PMID 14770309, 14770310

362. Y+Lat2 Utilized Transport (r1867)
   Sodium [extracellular] + Glycine [cytoplasm] + L-Threonine [extracellular] -> Sodium [cytoplasm] + Glycine [extracellular] + L-Threonine [cytoplasm]
   Genes: SLC7A6
   Evidence: PMID 14770309, 14770310

363. Y+Lat2 Utilized Transport (r1684)
   Sodium [extracellular] + Glycine [extracellular] + L-Threonine [cytoplasm] -> Sodium [cytoplasm] + Glycine [cytoplasm] + L-Threonine [extracellular]
   Genes: SLC7A6
   Evidence: PMID 14770309, 14770310

364. Y+Lat2 Utilized Transport (r1882)
   Sodium [extracellular] + Glycine [cytoplasm] + L-Homoserine [extracellular] -> Sodium [cytoplasm] + Glycine [extracellular] + L-Homoserine [cytoplasm]
   Genes: SLC7A6
   Evidence: PMID 14770309, 14770310

365. Y+Lat2 Utilized Transport (r1685)
   Sodium [extracellular] + Glycine [extracellular] + L-Homoserine [cytoplasm] -> Sodium [cytoplasm] + Glycine [cytoplasm] + L-Homoserine [extracellular]
   Genes: SLC7A6
   Evidence: PMID 14770309, 14770310

366. Y+Lat2 Utilized Transport (r1897)
   Sodium [extracellular] + Glycine [cytoplasm] + L-Isoleucine [extracellular] -> Sodium [cytoplasm] + Glycine [extracellular] + L-Isoleucine [cytoplasm]
   Genes: SLC7A6
   Evidence: PMID 14770309, 14770310

367. Y+Lat2 Utilized Transport (r1686)
   Sodium [extracellular] + Glycine [extracellular] + L-Isoleucine [cytoplasm] -> Sodium [cytoplasm] + Glycine [cytoplasm] + L-Isoleucine [extracellular]
   Genes: SLC7A6
   Evidence: PMID 14770309, 14770310

368. Amino Acid-Polyamine-Organocation (Apc) Tcdb:2.A.3.8.15 (r1992)
   Glycine [cytoplasm] + L-Lysine [extracellular] -> Glycine [extracellular] + L-Lysine [cytoplasm]
   Genes: SLC7A9
   Evidence: PMID 14770309, 14770310

369. Y+Lat2 Utilized Transport (r1912)
   Sodium [extracellular] + Glycine [extracellular] + L-Lysine [cytoplasm] -> Sodium [cytoplasm] + Glycine [cytoplasm] + L-Lysine [extracellular]
   Genes: SLC7A6
   Evidence: PMID 14770309, 14770310

370. Amino Acid-Polyamine-Organocation (Apc) Tcdb:2.A.3.8.15 (r2024)
   Glycine [cytoplasm] + Ornithine [extracellular] -> Ornithine [cytoplasm] + Glycine [extracellular]
   Genes: SLC7A9
   Evidence: PMID 14770309, 14770310

371. Y+Lat2 Utilized Transport (r1914)
   Sodium [extracellular] + Ornithine [cytoplasm] + Glycine [extracellular] -> Sodium [cytoplasm] + Glycine [cytoplasm] + Ornithine [extracellular]
   Genes: SLC7A6
   Evidence: PMID 14770309, 14770310

372. Hydrolysis of Glycylycine for Uptake (GLYGLYCNc)
   H2O + Glycyl-Glycine <-> 2 Glycine  (cytoplasm)
   Genes: CNDP1 or CNDP2
   Evidence: PMID 6993048, 4919261, 20178671, 12473676

373. Hydrolysis of Glycylsarcosine for Uptake (GLYSARCNc)
   H2O + Glycylsarcosine <-> Glycine + Sarcosine  (cytoplasm)
   Genes: TPP1
   Evidence: PMID 6746633, 4778946, 7171621, 3293467

374. Transport of Glycine with Symport of Sodium And Antiport of Proton by Snat5 Transporter (GLYSNAT5tc)
   H+ [cytoplasm] + Sodium [extracellular] + Glycine [extracellular] <-> H+ [extracellular] + Sodium [cytoplasm] + Glycine [cytoplasm]
   Genes: SLC38A5
   Evidence: PMID 12845534, 18195088

375. Hydrolysis of Glycylproline (PROGLYPRO1c)
   H2O + L-Prolinylglycine <-> Glycine + L-Proline  (cytoplasm)
   Genes: PEPD
   Evidence: PMID 15552267

376. Hydrolysis of Leucylglycine (LEUGLYHYc), EC 3.4.11.1
   H2O + Leucyl-Glycine <-> Glycine + L-Leucine  (cytoplasm)
   Note: most probable reaction. added during gap filling.

377. Hydrolysis of Glycylleucine (GLYLEUHYDROc), EC 3.4.11.2
   H2O + Glycylleucine <-> Glycine + L-Leucine  (cytoplasm)
   Genes: DPEP1 or CNDP2
   Evidence: PMID 4074331, 964683
   Note: BRENDA also lists beta-Ala-His dipeptidase (E.C. 3.4.13.20) as another enzyme catalyzing this reaction, but no literature evidence found.

378. Hydrolysis of Prolylglycine (GLYPROPRO1c), EC 3.4.13.18
   H2O + Glycylproline <-> Glycine + L-Proline  (cytoplasm)
   Genes: PEPD
   Evidence: PMID 14580160, 2317925, 18340504

379. Glycine Reversible Transport via Proton Symport (GLYt2r)
   H+ [extracellular] + Glycine [extracellular] <-> H+ [cytoplasm] + Glycine [cytoplasm]
   Genes: SLC36A2 or SLC36A1
   Evidence: PMID 11390972, 11959859

380. Amino Acid-Polyamine-Organocation (Apc) Tcdb:2.A.3.8.1 (r1591)
   L-Serine [extracellular] + L-Proline [cytoplasm] <-> L-Serine [cytoplasm] + L-Proline [extracellular]
   Genes: SLC7A5
   Evidence: PMID 14770309, 14770310

381. Na+/Proline-L Symporter (PROt4)
   Sodium [extracellular] + L-Proline [extracellular] -> Sodium [cytoplasm] + L-Proline [cytoplasm]
   Genes: SLC38A4 or SLC38A1 or SLC38A2 or (SLC6A19 and CLTRN) or (SLC6A19 and ACE2)
   Evidence: PMID 10747860, 10891391, 10930503, 11325958, 11342143, 11414754

382. Amino Acid-Polyamine-Organocation (Apc) Tcdb:2.A.3.8.1 (r1602)
   L-Methionine [extracellular] + L-Proline [cytoplasm] <-> L-Methionine [cytoplasm] + L-Proline [extracellular]
   Genes: SLC7A5
   Evidence: PMID 14770309, 14770310

383. L-Methionine Transport via Diffusion (Extracellular to Cytosol) (METtec)
   L-Methionine [extracellular] <-> L-Methionine [cytoplasm]
   Genes: SLC43A1 or SLC43A2
   Evidence: PMID 12930836, 14624363, 15659399

384. Amino Acid-Polyamine-Organocation (Apc) Tcdb:2.A.3.8.1 (r1585)
   L-Serine [extracellular] + L-Methionine [cytoplasm] <-> L-Serine [cytoplasm] + L-Methionine [extracellular]
   Genes: SLC7A5
   Evidence: PMID 14770309, 14770310

385. Methionine/Leucine Exchange (Met In) (METLEUex)
   L-Leucine [cytoplasm] + L-Methionine [extracellular] -> L-Methionine [cytoplasm] + L-Leucine [extracellular]
   Genes: SLC3A2 and SLC7A5
   Evidence: PMID 14770310
   Note: SAB see PMID 14770310

386. Transport of L-Leucine via Sodium Symport (LEUt4)
   Sodium [extracellular] + L-Leucine [extracellular] -> Sodium [cytoplasm] + L-Leucine [cytoplasm]
   Genes: SLC38A1 or SLC7A3 or SLC3A2 or SLC7A2 or SLC7A1 or SLC6A14 or SLC38A4 or (SLC6A19 and CLTRN) or (SLC6A19 and ACE2)
   Evidence: PMID 10391915, 10891391, 11325958, 11342143, 11414754, 11591158, 11891586, 12049641, 1348489, 1376926, 14770310, 7534987, 8954799

387. Transport of L-Leucine  via Diffusion (LEUtec)
   L-Leucine [extracellular] <-> L-Leucine [cytoplasm]
   Genes: SLC43A1 or SLC43A2
   Evidence: PMID 12930836, 14624363, 15659399

388. Amino Acid-Polyamine-Organocation (Apc) Tcdb:2.A.3.8.1 (r1590)
   L-Serine [extracellular] + L-Leucine [cytoplasm] <-> L-Serine [cytoplasm] + L-Leucine [extracellular]
   Genes: SLC7A5
   Evidence: PMID 14770309, 14770310

389. Amino Acid-Polyamine-Organocation (Apc) Tcdb:2.A.3.8.1 (r1611)
   L-Leucine [cytoplasm] + L-Tryptophan [extracellular] <-> L-Leucine [extracellular] + L-Tryptophan [cytoplasm]
   Genes: SLC7A5
   Evidence: PMID 14770309, 14770310

390. Amino Acid-Polyamine-Organocation (Apc) Tcdb:2.A.3.8.1 (r1620)
   L-Leucine [cytoplasm] + L-Phenylalanine [extracellular] <-> L-Leucine [extracellular] + L-Phenylalanine [cytoplasm]
   Genes: SLC7A5
   Evidence: PMID 14770309, 14770310

391. Amino Acid-Polyamine-Organocation (Apc) Tcdb:2.A.3.8.1 (r1628)
   L-Leucine [cytoplasm] + L-Tyrosine [extracellular] <-> L-Tyrosine [cytoplasm] + L-Leucine [extracellular]
   Genes: SLC7A5
   Evidence: PMID 14770309, 14770310

392. Amino Acid-Polyamine-Organocation (Apc) Tcdb:2.A.3.8.1 (r1642)
   L-Leucine [extracellular] + L-Proline [cytoplasm] <-> L-Leucine [cytoplasm] + L-Proline [extracellular]
   Genes: SLC7A5
   Evidence: PMID 14770309, 14770310

393. Amino Acid-Polyamine-Organocation (Apc) Tcdb:2.A.3.8.1 (r1644)
   L-Leucine [extracellular] + L-Valine [cytoplasm] <-> L-Leucine [cytoplasm] + L-Valine [extracellular]
   Genes: SLC7A5
   Evidence: PMID 14770309, 14770310

394. Amino Acid-Polyamine-Organocation (Apc) Tcdb:2.A.3.8.1 (r1645)
   L-Threonine [cytoplasm] + L-Leucine [extracellular] <-> L-Threonine [extracellular] + L-Leucine [cytoplasm]
   Genes: SLC7A5
   Evidence: PMID 14770309, 14770310

395. Amino Acid-Polyamine-Organocation (Apc) Tcdb:2.A.3.8.1 (r1646)
   L-Homoserine [cytoplasm] + L-Leucine [extracellular] <-> L-Homoserine [extracellular] + L-Leucine [cytoplasm]
   Genes: SLC7A5
   Evidence: PMID 14770309, 14770310

396. L-Homoserine via Sodium Symport (HOMt4)
   Sodium [extracellular] + L-Homoserine [extracellular] -> Sodium [cytoplasm] + L-Homoserine [cytoplasm]
   Genes: SLC7A1 or SLC7A3 or SLC7A2
   Evidence: PMID 11591158, 11891586, 12049641, 1348489, 14770310, 7534987, 8954799

397. Amino Acid-Polyamine-Organocation (Apc) Tcdb:2.A.3.8.1 (r1595)
   L-Serine [extracellular] + L-Homoserine [cytoplasm] <-> L-Serine [cytoplasm] + L-Homoserine [extracellular]
   Genes: SLC7A5
   Evidence: PMID 14770309, 14770310

398. Amino Acid-Polyamine-Organocation (Apc) Tcdb:2.A.3.8.1 (r1606)
   L-Homoserine [cytoplasm] + L-Methionine [extracellular] <-> L-Methionine [cytoplasm] + L-Homoserine [extracellular]
   Genes: SLC7A5
   Evidence: PMID 14770309, 14770310

399. Amino Acid-Polyamine-Organocation (Apc) Tcdb:2.A.3.8.1 (r1616)
   L-Homoserine [cytoplasm] + L-Tryptophan [extracellular] <-> L-Homoserine [extracellular] + L-Tryptophan [cytoplasm]
   Genes: SLC7A5
   Evidence: PMID 14770309, 14770310

400. Amino Acid-Polyamine-Organocation (Apc) Tcdb:2.A.3.8.1 (r1625)
   L-Homoserine [cytoplasm] + L-Phenylalanine [extracellular] <-> L-Homoserine [extracellular] + L-Phenylalanine [cytoplasm]
   Genes: SLC7A5
   Evidence: PMID 14770309, 14770310

401. Amino Acid-Polyamine-Organocation (Apc) Tcdb:2.A.3.8.1 (r1633)
   L-Homoserine [cytoplasm] + L-Tyrosine [extracellular] <-> L-Homoserine [extracellular] + L-Tyrosine [cytoplasm]
   Genes: SLC7A5
   Evidence: PMID 14770309, 14770310

402. Amino Acid-Polyamine-Organocation (Apc) Tcdb:2.A.3.8.1 (r1651)
   L-Homoserine [cytoplasm] + L-Proline [extracellular] <-> L-Homoserine [extracellular] + L-Proline [cytoplasm]
   Genes: SLC7A5
   Evidence: PMID 14770309, 14770310

403. Amino Acid-Polyamine-Organocation (Apc) Tcdb:2.A.3.8.1 (r1658)
   L-Homoserine [cytoplasm] + L-Valine [extracellular] <-> L-Homoserine [extracellular] + L-Valine [cytoplasm]
   Genes: SLC7A5
   Evidence: PMID 14770309, 14770310

404. Amino Acid-Polyamine-Organocation (Apc) Tcdb:2.A.3.8.1 (r1660)
   L-Threonine [extracellular] + L-Homoserine [cytoplasm] <-> L-Threonine [cytoplasm] + L-Homoserine [extracellular]
   Genes: SLC7A5
   Evidence: PMID 14770309, 14770310

405. Amino Acid-Polyamine-Organocation (Apc) Tcdb:2.A.3.8.1 (r1662)
   L-Homoserine [extracellular] + L-Isoleucine [cytoplasm] <-> L-Homoserine [cytoplasm] + L-Isoleucine [extracellular]
   Genes: SLC7A5
   Evidence: PMID 14770309, 14770310

406. Y+Lat2 Utilized Transport (r1730)
   Sodium [extracellular] + L-Serine [extracellular] + L-Homoserine [cytoplasm] -> Sodium [cytoplasm] + L-Serine [cytoplasm] + L-Homoserine [extracellular]
   Genes: SLC7A6
   Evidence: PMID 14770309, 14770310

407. Y+Lat2 Utilized Transport (r1885)
   Sodium [extracellular] + L-Serine [cytoplasm] + L-Homoserine [extracellular] -> Sodium [cytoplasm] + L-Serine [extracellular] + L-Homoserine [cytoplasm]
   Genes: SLC7A6
   Evidence: PMID 14770309, 14770310

408. Y+Lat2 Utilized Transport (r1745)
   Sodium [extracellular] + L-Homoserine [cytoplasm] + L-Methionine [extracellular] -> Sodium [cytoplasm] + L-Methionine [cytoplasm] + L-Homoserine [extracellular]
   Genes: SLC7A6
   Evidence: PMID 14770309, 14770310

409. Y+Lat2 Utilized Transport (r1886)
   Sodium [extracellular] + L-Methionine [cytoplasm] + L-Homoserine [extracellular] -> Sodium [cytoplasm] + L-Homoserine [cytoplasm] + L-Methionine [extracellular]
   Genes: SLC7A6
   Evidence: PMID 14770309, 14770310

410. Y+Lat2 Utilized Transport (r1760)
   Sodium [extracellular] + L-Homoserine [cytoplasm] + L-Tryptophan [extracellular] -> Sodium [cytoplasm] + L-Homoserine [extracellular] + L-Tryptophan [cytoplasm]
   Genes: SLC7A6
   Evidence: PMID 14770309, 14770310

411. Y+Lat2 Utilized Transport (r1887)
   Sodium [extracellular] + L-Homoserine [extracellular] + L-Tryptophan [cytoplasm] -> Sodium [cytoplasm] + L-Homoserine [cytoplasm] + L-Tryptophan [extracellular]
   Genes: SLC7A6
   Evidence: PMID 14770309, 14770310

412. Y+Lat2 Utilized Transport (r1775)
   Sodium [extracellular] + L-Homoserine [cytoplasm] + L-Phenylalanine [extracellular] -> Sodium [cytoplasm] + L-Homoserine [extracellular] + L-Phenylalanine [cytoplasm]
   Genes: SLC7A6
   Evidence: PMID 14770309, 14770310

413. Y+Lat2 Utilized Transport (r1888)
   Sodium [extracellular] + L-Homoserine [extracellular] + L-Phenylalanine [cytoplasm] -> Sodium [cytoplasm] + L-Homoserine [cytoplasm] + L-Phenylalanine [extracellular]
   Genes: SLC7A6
   Evidence: PMID 14770309, 14770310

414. Y+Lat2 Utilized Transport (r1790)
   Sodium [extracellular] + L-Homoserine [cytoplasm] + L-Tyrosine [extracellular] -> Sodium [cytoplasm] + L-Homoserine [extracellular] + L-Tyrosine [cytoplasm]
   Genes: SLC7A6
   Evidence: PMID 14770309, 14770310

415. Y+Lat2 Utilized Transport (r1889)
   Sodium [extracellular] + L-Homoserine [extracellular] + L-Tyrosine [cytoplasm] -> Sodium [cytoplasm] + L-Homoserine [cytoplasm] + L-Tyrosine [extracellular]
   Genes: SLC7A6
   Evidence: PMID 14770309, 14770310

416. Y+Lat2 Utilized Transport (r1820)
   Sodium [extracellular] + L-Homoserine [cytoplasm] + L-Leucine [extracellular] -> Sodium [cytoplasm] + L-Homoserine [extracellular] + L-Leucine [cytoplasm]
   Genes: SLC7A6
   Evidence: PMID 14770309, 14770310

417. Y+Lat2 Utilized Transport (r1891)
   Sodium [extracellular] + L-Homoserine [extracellular] + L-Leucine [cytoplasm] -> Sodium [cytoplasm] + L-Homoserine [cytoplasm] + L-Leucine [extracellular]
   Genes: SLC7A6
   Evidence: PMID 14770309, 14770310

418. Y+Lat2 Utilized Transport (r1835)
   Sodium [extracellular] + L-Homoserine [cytoplasm] + L-Proline [extracellular] -> Sodium [cytoplasm] + L-Homoserine [extracellular] + L-Proline [cytoplasm]
   Genes: SLC7A6
   Evidence: PMID 14770309, 14770310

419. Y+Lat2 Utilized Transport (r1892)
   Sodium [extracellular] + L-Homoserine [extracellular] + L-Proline [cytoplasm] -> Sodium [cytoplasm] + L-Homoserine [cytoplasm] + L-Proline [extracellular]
   Genes: SLC7A6
   Evidence: PMID 14770309, 14770310

420. Y+Lat2 Utilized Transport (r1865)
   Sodium [extracellular] + L-Homoserine [cytoplasm] + L-Valine [extracellular] -> Sodium [cytoplasm] + L-Homoserine [extracellular] + L-Valine [cytoplasm]
   Genes: SLC7A6
   Evidence: PMID 14770309, 14770310

421. Y+Lat2 Utilized Transport (r1894)
   Sodium [extracellular] + L-Homoserine [extracellular] + L-Valine [cytoplasm] -> Sodium [cytoplasm] + L-Homoserine [cytoplasm] + L-Valine [extracellular]
   Genes: SLC7A6
   Evidence: PMID 14770309, 14770310

422. Y+Lat2 Utilized Transport (r1880)
   Sodium [extracellular] + L-Threonine [extracellular] + L-Homoserine [cytoplasm] -> Sodium [cytoplasm] + L-Threonine [cytoplasm] + L-Homoserine [extracellular]
   Genes: SLC7A6
   Evidence: PMID 14770309, 14770310

423. Y+Lat2 Utilized Transport (r1895)
   Sodium [extracellular] + L-Threonine [cytoplasm] + L-Homoserine [extracellular] -> Sodium [cytoplasm] + L-Threonine [extracellular] + L-Homoserine [cytoplasm]
   Genes: SLC7A6
   Evidence: PMID 14770309, 14770310

424. Y+Lat2 Utilized Transport (r1911)
   Sodium [extracellular] + L-Homoserine [cytoplasm] + L-Isoleucine [extracellular] -> Sodium [cytoplasm] + L-Homoserine [extracellular] + L-Isoleucine [cytoplasm]
   Genes: SLC7A6
   Evidence: PMID 14770309, 14770310

425. Y+Lat2 Utilized Transport (r1896)
   Sodium [extracellular] + L-Homoserine [extracellular] + L-Isoleucine [cytoplasm] -> Sodium [cytoplasm] + L-Homoserine [cytoplasm] + L-Isoleucine [extracellular]
   Genes: SLC7A6
   Evidence: PMID 14770309, 14770310

426. Amino Acid-Polyamine-Organocation (Apc) Tcdb:2.A.3.8.15 (r2006)
   L-Lysine [extracellular] + L-Homoserine [cytoplasm] -> L-Lysine [cytoplasm] + L-Homoserine [extracellular]
   Genes: SLC7A9
   Evidence: PMID 14770309, 14770310

427. Y+Lat2 Utilized Transport (r1982)
   Sodium [extracellular] + L-Lysine [cytoplasm] + L-Homoserine [extracellular] -> Sodium [cytoplasm] + L-Lysine [extracellular] + L-Homoserine [cytoplasm]
   Genes: SLC7A6
   Evidence: PMID 14770309, 14770310

428. Amino Acid-Polyamine-Organocation (Apc) Tcdb:2.A.3.8.15 (r2054)
   L-Histidine [extracellular] + L-Homoserine [cytoplasm] -> L-Homoserine [extracellular] + L-Histidine [cytoplasm]
   Genes: SLC7A9
   Evidence: PMID 14770309, 14770310

429. Y+Lat2 Utilized Transport (r1930)
   Sodium [extracellular] + L-Serine [extracellular] + L-Histidine [cytoplasm] -> Sodium [cytoplasm] + L-Serine [cytoplasm] + L-Histidine [extracellular]
   Genes: SLC7A6
   Evidence: PMID 14770309, 14770310

430. Amino Acid-Polyamine-Organocation (Apc) Tcdb:2.A.3.8.15 (r2044)
   L-Methionine [cytoplasm] + L-Histidine [extracellular] -> L-Histidine [cytoplasm] + L-Methionine [extracellular]
   Genes: SLC7A9
   Evidence: PMID 14770309, 14770310

431. Y+Lat2 Utilized Transport (r1935)
   Sodium [extracellular] + L-Histidine [cytoplasm] + L-Methionine [extracellular] -> Sodium [cytoplasm] + L-Methionine [cytoplasm] + L-Histidine [extracellular]
   Genes: SLC7A6
   Evidence: PMID 14770309, 14770310

432. Amino Acid-Polyamine-Organocation (Apc) Tcdb:2.A.3.8.15 (r2045)
   L-Histidine [extracellular] + L-Tryptophan [cytoplasm] -> L-Histidine [cytoplasm] + L-Tryptophan [extracellular]
   Genes: SLC7A9
   Evidence: PMID 14770309, 14770310

433. Y+Lat2 Utilized Transport (r1940)
   Sodium [extracellular] + L-Histidine [cytoplasm] + L-Tryptophan [extracellular] -> Sodium [cytoplasm] + L-Histidine [extracellular] + L-Tryptophan [cytoplasm]
   Genes: SLC7A6
   Evidence: PMID 14770309, 14770310

434. Amino Acid-Polyamine-Organocation (Apc) Tcdb:2.A.3.8.15 (r2046)
   L-Histidine [extracellular] + L-Phenylalanine [cytoplasm] -> L-Histidine [cytoplasm] + L-Phenylalanine [extracellular]
   Genes: SLC7A9
   Evidence: PMID 14770309, 14770310

435. Y+Lat2 Utilized Transport (r1945)
   Sodium [extracellular] + L-Histidine [cytoplasm] + L-Phenylalanine [extracellular] -> Sodium [cytoplasm] + L-Histidine [extracellular] + L-Phenylalanine [cytoplasm]
   Genes: SLC7A6
   Evidence: PMID 14770309, 14770310

436. Amino Acid-Polyamine-Organocation (Apc) Tcdb:2.A.3.8.15 (r2047)
   L-Histidine [extracellular] + L-Tyrosine [cytoplasm] -> L-Histidine [cytoplasm] + L-Tyrosine [extracellular]
   Genes: SLC7A9
   Evidence: PMID 14770309, 14770310

437. Y+Lat2 Utilized Transport (r1950)
   Sodium [extracellular] + L-Histidine [cytoplasm] + L-Tyrosine [extracellular] -> Sodium [cytoplasm] + L-Histidine [extracellular] + L-Tyrosine [cytoplasm]
   Genes: SLC7A6
   Evidence: PMID 14770309, 14770310

438. Amino Acid-Polyamine-Organocation (Apc) Tcdb:2.A.3.8.15 (r2049)
   L-Histidine [extracellular] + L-Leucine [cytoplasm] -> L-Histidine [cytoplasm] + L-Leucine [extracellular]
   Genes: SLC7A9
   Evidence: PMID 14770309, 14770310

439. Y+Lat2 Utilized Transport (r1960)
   Sodium [extracellular] + L-Histidine [cytoplasm] + L-Leucine [extracellular] -> Sodium [cytoplasm] + L-Histidine [extracellular] + L-Leucine [cytoplasm]
   Genes: SLC7A6
   Evidence: PMID 14770309, 14770310

440. Amino Acid-Polyamine-Organocation (Apc) Tcdb:2.A.3.8.15 (r2050)
   L-Histidine [extracellular] + L-Proline [cytoplasm] -> L-Histidine [cytoplasm] + L-Proline [extracellular]
   Genes: SLC7A9
   Evidence: PMID 14770309, 14770310

441. Y+Lat2 Utilized Transport (r1965)
   Sodium [extracellular] + L-Histidine [cytoplasm] + L-Proline [extracellular] -> Sodium [cytoplasm] + L-Histidine [extracellular] + L-Proline [cytoplasm]
   Genes: SLC7A6
   Evidence: PMID 14770309, 14770310

442. Amino Acid-Polyamine-Organocation (Apc) Tcdb:2.A.3.8.15 (r2052)
   L-Histidine [extracellular] + L-Valine [cytoplasm] -> L-Histidine [cytoplasm] + L-Valine [extracellular]
   Genes: SLC7A9
   Evidence: PMID 14770309, 14770310

443. Y+Lat2 Utilized Transport (r1975)
   Sodium [extracellular] + L-Histidine [cytoplasm] + L-Valine [extracellular] -> Sodium [cytoplasm] + L-Histidine [extracellular] + L-Valine [cytoplasm]
   Genes: SLC7A6
   Evidence: PMID 14770309, 14770310

444. Amino Acid-Polyamine-Organocation (Apc) Tcdb:2.A.3.8.15 (r2053)
   L-Threonine [cytoplasm] + L-Histidine [extracellular] -> L-Threonine [extracellular] + L-Histidine [cytoplasm]
   Genes: SLC7A9
   Evidence: PMID 14770309, 14770310

445. Y+Lat2 Utilized Transport (r1980)
   Sodium [extracellular] + L-Threonine [extracellular] + L-Histidine [cytoplasm] -> Sodium [cytoplasm] + L-Threonine [cytoplasm] + L-Histidine [extracellular]
   Genes: SLC7A6
   Evidence: PMID 14770309, 14770310

446. Amino Acid-Polyamine-Organocation (Apc) Tcdb:2.A.3.8.15 (r2055)
   L-Histidine [extracellular] + L-Isoleucine [cytoplasm] -> L-Histidine [cytoplasm] + L-Isoleucine [extracellular]
   Genes: SLC7A9
   Evidence: PMID 14770309, 14770310

447. Y+Lat2 Utilized Transport (r1985)
   Sodium [extracellular] + L-Homoserine [extracellular] + L-Histidine [cytoplasm] -> Sodium [cytoplasm] + L-Histidine [extracellular] + L-Homoserine [cytoplasm]
   Genes: SLC7A6
   Evidence: PMID 14770309, 14770310

448. Transport of L-Histidine by Y+ Transporter (HISCAT1)
   L-Histidine [cytoplasm] <-> L-Histidine [extracellular]
   Genes: SLC7A1
   Evidence: PMID 14770310, 12506130, 17494634, 18195088

449. Transport of L-Histidine with Symport of Sodium And Antiport of Proton by Snat5 Transporter (HISSNAT5tc)
   H+ [cytoplasm] + Sodium [extracellular] + L-Histidine [extracellular] <-> H+ [extracellular] + Sodium [cytoplasm] + L-Histidine [cytoplasm]
   Genes: SLC38A5
   Evidence: PMID 12845534, 18195088